Methionine Metabolism in Curtobacterium flaccumfaciens UCD AKU
Subsystem of EMBL GEMs Curtobacterium flaccumfaciens UCD AKU, a genome-scale metabolic model of Curtobacterium flaccumfaciens UCD AKU. It holds 13 reactions and 15 genes.
The model file names no subsystems; reactions are grouped by the subsystem or pathway that their identifiers have in BiGG, VMH, KEGG or MetaCyc, so a group may be only a fragment of its pathway.

reaction | equation | compartment | EC | gene rule | PMID
Homoserine O trans acetylase | Acetyl-CoA + L-Homoserine <=> CoA + O Acetyl L homoserine | cytosol | 2.3.1.31 | WP_017888179.1 | -
O acetylhomoserine  thiol  lyase | Hydrogen sulfide + O Acetyl L homoserine => Acetate + H+ + L-Homocysteine | cytosol | 2.5.1.49 | - | -
Adenosylhomocysteinase | S-Adenosyl-L-homocysteine + H2O <=> Adenosine + L-Homocysteine | cytosol | 3.3.1.1 | WP_017888005.1 or WP_017888805.1 | -
Cystathionine beta synthase | L-Homocysteine + L-Serine => L-Cystathionine + H2O | cytosol | 4.2.1.22 | WP_017888668.1 | -
Cystathionine b-lyase | L-Cystathionine + H2O => L-Homocysteine + Ammonium + Pyruvate | cytosol | 4.4.1.8 | WP_017887088.1 or WP_017888120.1 or WP_017888178.1 | -
Homocysteine S-methyltransferase | S-Adenosyl-L-methionine + L-Homocysteine => S-Adenosyl-L-homocysteine + H+ + L-Methionine | cytosol | 2.1.1.10 | WP_081612316.1 | -
S-adenosylhomocysteine nucleosidase | S-Adenosyl-L-homocysteine + H2O => Adenine + S-Ribosyl-L-homocysteine | cytosol | 3.2.2.9 | WP_017886147.1 | -
Cytosine 5 methyltransferase | S-Adenosyl-L-methionine + Cytosine <=> S-Adenosyl-L-homocysteine + H+ + 5-Methylcytosine | cytosol | 2.1.1.37 | - | -
Methionine adenosyltransferase | ATP + H2O + L-Methionine => S-Adenosyl-L-methionine + Phosphate + Diphosphate | cytosol | 2.5.1.6 | WP_031259749.1 | -
Methionine oxidation (spontaneous) | Hydrogen peroxide + L-Methionine => H2O + L-Methionine Sulfoxide | cytosol | - | none (spontaneous) | -
L-methionine-S-oxide reductase | L-Methionine Sulfoxide + Reduced thioredoxin => H2O + L-Methionine + Oxidized thioredoxin | cytosol | 1.8.4.14 | WP_017887623.1 or WP_031259244.1 or (trxA [WP_017887828_1] and WP_031259244.1) or (WP_017888232.1 and WP_031259244.1) | -
Methionine oxidation 2 (spontaneous) | Hydrogen peroxide + L-Methionine => H2O + L-methionine-R-sulfoxide | cytosol | - | none (spontaneous) | -
L-methionine-R-sulfoxide reductase | L-methionine-R-sulfoxide + Reduced thioredoxin => H2O + L-Methionine + Oxidized thioredoxin | cytosol | 1.8.4.14 | WP_017888054.1 or (trxA [WP_017887828_1] and WP_017888054.1) or (WP_017888054.1 and WP_017888232.1) | -

Genes: WP_017888005.1, WP_017888805.1, WP_017886147.1, WP_017887088.1, WP_017888120.1, WP_017888178.1, WP_017888668.1, WP_081612316.1, WP_017888179.1, WP_031259749.1, WP_017887623.1, WP_031259244.1, trxA, WP_017888232.1, WP_017888054.1